A KEGG organism pathway
Organism: Pseudomonas putida W619 (Prokaryotes > Bacteria > other Gammaproteobacteria > Pseudomonas)
Derived from the reference map by orthology, which does not show that the pathway is active here.

Interactions and regulation (reference wiring, genes placed by orthology)
- Key: -> activation, -| inhibition, => induced expression, =| repressed expression, --- binding, -+- dissociation, ..> indirect effect, -/- lost interaction, ... state change.
- Sulfate/Thiosulfate is linked to the complex of PputW619_0294 [cysA] + PputW619_0293 [cysW] + PputW619_0292 [cysU] + PputW619_3632 [cysP] (relation type not given)
- Orthophosphate is linked to the complex of PputW619_0148 [pstB] + PputW619_0147 [pstA] + PputW619_0146 [pstC] + PputW619_0145 [pstS]/PputW619_3061 [pstS] (relation type not given)
- Orthophosphoric monoester is linked to the complex of PputW619_4361 [phnC] + PputW619_4359 [phnE]/PputW619_4360 [phnE] + PputW619_4362 [phnD] (relation type not given)
- Taurine is linked to the complex of PputW619_4980 [tauB] + PputW619_4981 [tauC] + PputW619_4979 [tauA] (relation type not given)
- Alkanesulfonate is linked to the complex of PputW619_4972 [ssuB] group (PputW619_4972 [ssuB], PputW619_5006 [ssuB], PputW619_5009 [ssuB], PputW619_5056 [ssuB]) + PputW619_4973 [ssuC] group (PputW619_4973 [ssuC], PputW619_5005 [ssuC], PputW619_5010 [ssuC], PputW619_5055 [ssuC]) + PputW619_4975 [ssuA] group (PputW619_4975 [ssuA], PputW619_5004 [ssuA], PputW619_5011 [ssuA], PputW619_5057 [ssuA]) (relation type not given)
- L-Glutamate/L-Aspartate is linked to the complex of PputW619_1097 [gltL] + PputW619_1099 [gltJ] + PputW619_1098 [gltK] + PputW619_1100 [gltI] (relation type not given)
- Spermidine/Putrescine is linked to the complex of PputW619_3271 [potA] + PputW619_3273 [potB] + PputW619_3272 [potC] + PputW619_3274 [potD] (relation type not given)
- Fe3+ is linked to the complex of PputW619_0328 [afuC]/PputW619_1107 [afuC] + PputW619_0329 [afuB]/PputW619_4672 [afuB]/PputW619_5020 [afuB] + PputW619_0330 [afuA]/PputW619_4671 [afuA]/PputW619_5021 [afuA] (relation type not given)
- Molybdate is linked to the complex of PputW619_3199 [modC] + PputW619_3198 [modB] + PputW619_3197 [modA] (relation type not given)
- L-Cystine is linked to the complex of PputW619_4987 [tcyC] + PputW619_4986 [tcyB] + PputW619_0308 [tcyA]/PputW619_4985 [tcyA] (relation type not given)
- L-Amino acid is linked to the complex of PputW619_0907 [aapP] + PputW619_0906 [aapM] + PputW619_0905 [aapQ] + PputW619_0904 [aapJ] (relation type not given)
- Putrescine is linked to the complex of PputW619_0286 [potI] + PputW619_0284 [potG] + PputW619_0132 [potF] group (PputW619_0132 [potF], PputW619_0282 [potF], PputW619_0283 [potF], PputW619_1850 [potF], PputW619_2898 [potF], PputW619_4305 [potF]) + PputW619_0285 [potH] (relation type not given)
- L-Arginine/L-Ornithine is linked to the complex of PputW619_3772 [aotP] + PputW619_3774 [aotQ] + PputW619_3773 [aotM] + PputW619_3775 [aotJ] (relation type not given)
- Maltose/Maltodextrin is linked to PputW619_2038 [malK]/PputW619_4206 [msmX] (relation type not given)
- Betaine/Choline/L-Proline is linked to the complex of PputW619_2293 [proV]/PputW619_4914 [proV] + PputW619_2294 [proW]/PputW619_4913 [proW] + PputW619_0095 [proX] group (PputW619_0095 [proX], PputW619_1291 [proX], PputW619_2295 [proX], PputW619_4904 [proX], PputW619_4912 [proX]) (relation type not given)
- Betaine/Choline/L-Proline is linked to the complex of PputW619_4310 [opuA] + PputW619_4307 [opuBD]/PputW619_4309 [opuBD] + PputW619_4308 [opuC] (relation type not given)
- Galactose oligosaccharide/Cyclomaltodextrin/Maltodextrin is linked to PputW619_2038 [malK]/PputW619_4206 [msmX] (relation type not given)
- L-Lysine/L-Arginine/L-Ornithine is linked to the complex of PputW619_4929 [putative lysine/arginine/ornithine/histidine/octopine transport system permease protein] + PputW619_4927 [putative lysine/arginine/ornithine/histidine/octopine transport system ATP-binding protein] + PputW619_4930 [putative lysine/arginine/ornithine/histidine/octopine transport system permease protein] + PputW619_4928 [putative lysine/arginine/ornithine/histidine/octopine transport system substrate-binding protein] (relation type not given)
- L-Valine/L-Leucine/L-Isoleucine is linked to the complex of PputW619_2163 [livG]/PputW619_1154 [livF]/PputW619_4655 [livF] + PputW619_2163 [livG]/PputW619_1155 [livG]/PputW619_4656 [livG] + PputW619_1156 [livM]/PputW619_2163 [livG]/PputW619_4657 [livM] + PputW619_1157 [livH]/PputW619_2164 [livH]/PputW619_4658 [livH] + PputW619_1158 [livK]/PputW619_2165 [livK]/PputW619_4659 [livK] (relation type not given)
- Melibiose/Raffinose/Isomaltotriose is linked to PputW619_4206 [msmX] (relation type not given)
- Mannitol/D-Sorbitol is linked to the complex of PputW619_2038 [malK]/PputW619_4206 [msmX] + PputW619_2039 [smoG] + PputW619_2040 [smoF] + PputW619_2041 [smoE] (relation type not given)
- D-Methionine is linked to the complex of PputW619_4992 [metN]/PputW619_5114 [metN] + PputW619_4993 [metI]/PputW619_5115 [metI] + PputW619_0300 [metQ] group (PputW619_0300 [metQ], PputW619_3165 [metQ], PputW619_4991 [metQ], PputW619_5116 [metQ]) (relation type not given)
- Urea is linked to the complex of PputW619_4637 [urtE] + PputW619_4636 [urtD] + PputW619_4635 [urtC] + PputW619_4634 [urtB] + PputW619_4633 [urtA] (relation type not given)
- Sucrose/Maltose/alpha,alpha-Trehalose is linked to PputW619_4206 [msmX] (relation type not given)
- Dipeptide/Heme/5-Aminolevulinate is linked to the complex of PputW619_4300 [dppF] + PputW619_4299 [dppD] + PputW619_4298 [dppC] + PputW619_4297 [dppB] + PputW619_0187 [dppA] group (PputW619_0187 [dppA], PputW619_4293 [dppA], PputW619_4294 [dppA], PputW619_4296 [dppA]) (relation type not given)
- alpha,alpha-Trehalose/Maltose is linked to PputW619_2038 [malK] (relation type not given)
- Nickel(2+) is linked to the complex of PputW619_3009 [nikE] + PputW619_3008 [nikD] + PputW619_3007 [nikC] + PputW619_3006 [nikB] + PputW619_3005 [nikA] (relation type not given)
- Cellobiose is linked to PputW619_4206 [msmX] (relation type not given)
- alpha-1,5-L-Arabinobiose/alpha-1,5-L-Arabinotriose/alpha-1,5-L-Arabinotetraose is linked to PputW619_4206 [msmX] (relation type not given)
- Chitobiose is linked to PputW619_4206 [msmX] (relation type not given)
- Phospholipid is linked to the complex of PputW619_4257 [mlaF]/PputW619_5086 [mlaF] + PputW619_4256 [mlaE]/PputW619_5085 [mlaE] + PputW619_4254 [mlaC] + PputW619_4255 [mlaD]/PputW619_5087 [mlaD] + PputW619_4253 [mlaB] (relation type not given)
- D-Glucose/D-Mannose is linked to the complex of PputW619_4206 [msmX] + PputW619_4207 [gtsC] + PputW619_4208 [gtsB] + PputW619_4209 [gtsA] (relation type not given)
- Adenosine/Inosine/Uridine is linked to the complex of PputW619_2993 [bmpA] + PputW619_2992 [nupC] + PputW619_2990 [nupA] + PputW619_2991 [nupB] (relation type not given)
- AI-2/D-Ribose/D-Xylose is linked to the complex of PputW619_1957 [rbsA] + PputW619_1958 [rbsC] + PputW619_1956 [rbsB] (relation type not given)
- Glycerol is linked to the complex of PputW619_1733 [glpS] + PputW619_1736 [glpQ] + PputW619_1735 [glpP] + PputW619_1738 [glpV] + PputW619_1734 [glpT] (relation type not given)

Genes
- PputW619_3632: sulfate ABC transporter, periplasmic sulfate-binding protein [K02048]
- PputW619_0291: sulfate ABC transporter, periplasmic sulfate-binding protein [K23163]
- PputW619_0292: sulfate ABC transporter, inner membrane subunit CysT [K02046]
- PputW619_0293: sulfate ABC transporter, inner membrane subunit CysW [K02047]
- PputW619_0294: sulfate ABC transporter, ATPase subunit [K02045; EC 7.3.2.3]
- PputW619_4979: taurine ABC transporter, periplasmic binding protein [K15551]
- PputW619_4981: binding-protein-dependent transport systems inner membrane component [K15552]
- PputW619_4980: ABC transporter related [K10831; EC 7.6.2.7]
- PputW619_4975: aliphatic sulfonates family ABC transporter, periplsmic ligand-binding protein [K15553]
- PputW619_5004: NMT1/THI5 like domain protein [K15553]
- PputW619_5011: putative sulfonate transport system substrate-binding protein [K15553]
- PputW619_5057: ABC transporter, periplasmic binding protein [K15553]
- PputW619_4973: binding-protein-dependent transport systems inner membrane component [K15554]
- PputW619_5005: binding-protein-dependent transport systems inner membrane component [K15554]
- PputW619_5010: binding-protein-dependent transport systems inner membrane component [K15554]
- PputW619_5055: binding-protein-dependent transport systems inner membrane component [K15554]
- PputW619_4972: ABC transporter related [K15555; EC 7.6.2.14]
- PputW619_5006: ABC transporter related [K15555; EC 7.6.2.14]
- PputW619_5009: ABC transporter related [K15555; EC 7.6.2.14]
- PputW619_5056: ABC transporter related [K15555; EC 7.6.2.14]
- PputW619_3197: molybdenum ABC transporter, periplasmic molybdate-binding protein [K02020]
- PputW619_3198: molybdate ABC transporter, inner membrane subunit [K02018]
- PputW619_3199: molybdate ABC transporter, ATPase subunit [K02017; EC 7.3.2.5]
- PputW619_0330: 2-aminoethylphosphonate ABC transport system, 1-aminoethylphosphonate-binding protein component [K02012]
- PputW619_4671: extracellular solute-binding protein family 1 [K02012]
- PputW619_5021: extracellular solute-binding protein family 1 [K02012]
- PputW619_0329: 2-aminoethylphosphonate ABC transport system, permease protein [K02011]
- PputW619_4672: binding-protein-dependent transport systems inner membrane component [K02011]
- PputW619_5020: binding-protein-dependent transport systems inner membrane component [K02011]
- PputW619_0328: 2-aminoethylphosphonate ABC transport system, ATP-binding protein component [K02010; EC 7.2.2.7]
- PputW619_1107: ABC transporter related [K02010; EC 7.2.2.7]
- PputW619_3274: extracellular solute-binding protein family 1 [K11069]
- PputW619_3272: binding-protein-dependent transport systems inner membrane component [K11070]
- PputW619_3273: binding-protein-dependent transport systems inner membrane component [K11071]
- PputW619_3271: ABC transporter related [K11072; EC 7.6.2.11]
- PputW619_0132: extracellular solute-binding protein family 1 [K11073]
- PputW619_0282: extracellular solute-binding protein family 1 [K11073]
- PputW619_0283: extracellular solute-binding protein family 1 [K11073]
- PputW619_1850: extracellular solute-binding protein family 1 [K11073]
- PputW619_2898: extracellular solute-binding protein family 1 [K11073]
- PputW619_4305: extracellular solute-binding protein family 1 [K11073]
- PputW619_0286: Ornithine carbamoyltransferase [K11074]
- PputW619_0285: binding-protein-dependent transport systems inner membrane component [K11075]
- PputW619_0284: spermidine/putrescine ABC transporter ATPase subunit [K11076; EC 7.6.2.16]
- PputW619_0095: choline ABC transporter, periplasmic binding protein [K02002]
- PputW619_1291: Substrate-binding region of ABC-type glycine betaine transport system [K02002]
- PputW619_2295: Substrate-binding region of ABC-type glycine betaine transport system [K02002]
- PputW619_4904: choline ABC transporter, periplasmic binding protein [K02002]
- PputW619_4912: choline ABC transporter, periplasmic binding protein [K02002]
- PputW619_2294: binding-protein-dependent transport systems inner membrane component [K02001]
- PputW619_4913: choline ABC transporter, permease protein [K02001]
- PputW619_2293: glycine betaine/L-proline ABC transporter, ATPase subunit [K02000; EC 7.6.2.9]
- PputW619_4914: choline ABC transporter, ATP-binding protein [K02000; EC 7.6.2.9]
- PputW619_4308: Substrate-binding region of ABC-type glycine betaine transport system [K05845]
- PputW619_4307: binding-protein-dependent transport systems inner membrane component [K05846]
- PputW619_4309: binding-protein-dependent transport systems inner membrane component [K05846]
- PputW619_4310: glycine betaine/L-proline ABC transporter, ATPase subunit [K05847; EC 7.6.2.9]
- PputW619_2038: ABC transporter related [K10111; EC 7.5.2.-]
- PputW619_4206: ABC transporter related [K10112; EC 7.5.2.-]
- PputW619_2041: extracellular solute-binding protein family 1 [K10227]
- PputW619_2040: binding-protein-dependent transport systems inner membrane component [K10228]
- PputW619_2039: binding-protein-dependent transport systems inner membrane component [K10229]
- PputW619_4254: toluene tolerance family protein [K07323]
- PputW619_4255: Mammalian cell entry related domain protein [K02067]
- PputW619_5087: Mammalian cell entry related domain protein [K02067]
- PputW619_4256: protein of unknown function DUF140 [K02066]
- PputW619_5085: protein of unknown function DUF140 [K02066]
- PputW619_4253: anti-sigma-factor antagonist [K07122]
- PputW619_4257: ABC transporter related [K02065]
- PputW619_5086: ABC transporter related [K02065]
- PputW619_2993: basic membrane lipoprotein [K07335]
- PputW619_2991: inner-membrane translocator [K23535]
- PputW619_2992: inner-membrane translocator [K23536]
- PputW619_2990: ABC transporter related [K23537]
- PputW619_4209: extracellular solute-binding protein family 1 [K17315]
- PputW619_4208: binding-protein-dependent transport systems inner membrane component [K17316]
- PputW619_4207: binding-protein-dependent transport systems inner membrane component [K17317]
- PputW619_1956: Monosaccharide-transporting ATPase [K10439]
- PputW619_1958: Monosaccharide-transporting ATPase [K10440]
- PputW619_1957: ABC transporter related [K10441; EC 7.5.2.7]
- PputW619_1961: RbsD or FucU transport [K06726; EC 5.4.99.62]
- PputW619_1738: extracellular solute-binding protein, family 1 [K17321]
- PputW619_1735: binding-protein-dependent transport systems inner membrane component [K17322]
- PputW619_1736: binding-protein-dependent transport systems inner membrane component [K17323]
- PputW619_1733: ABC transporter related [K17324]
- PputW619_1734: ABC transporter related [K17325]
- PputW619_0145: phosphate binding protein [K02040]
- PputW619_3061: OmpA/MotB domain protein [K02040]
- PputW619_0146: binding-protein-dependent transport systems inner membrane component [K02037]
- PputW619_0147: phosphate ABC transporter, inner membrane subunit PstA [K02038]
- PputW619_0148: phosphate ABC transporter, ATPase subunit [K02036; EC 7.3.2.1]
- PputW619_4362: phosphonate ABC transporter, periplasmic phosphonate-binding protein [K02044]
- PputW619_4359: phosphonate ABC transporter, inner membrane subunit [K02042]
- PputW619_4360: binding-protein-dependent transport systems inner membrane component [K02042]
- PputW619_4361: ABC transporter related [K02041; EC 7.3.2.2]
- PputW619_1100: extracellular solute-binding protein family 3 [K10001]
- PputW619_1098: polar amino acid ABC transporter, inner membrane subunit [K10002]
- PputW619_1099: polar amino acid ABC transporter, inner membrane subunit [K10003]
- PputW619_1097: ABC transporter related [K10004; EC 7.4.2.1]
- PputW619_0904: extracellular solute-binding protein family 3 [K09969]
- PputW619_0905: polar amino acid ABC transporter, inner membrane subunit [K09970]
- PputW619_0906: polar amino acid ABC transporter, inner membrane subunit [K09971]
- PputW619_0907: ABC transporter related [K09972; EC 7.4.2.1]
- PputW619_0308: periplasmic binding protein from ABC-type transporter [K02424]
- PputW619_4985: extracellular solute-binding protein family 3 [K02424]
- PputW619_4986: polar amino acid ABC transporter, inner membrane subunit [K10009]
- PputW619_4987: ABC transporter related [K10010; EC 7.4.2.1]
- PputW619_3775: cationic amino acid ABC transporter, periplasmic binding protein [K10022]
- PputW619_3773: polar amino acid ABC transporter, inner membrane subunit [K10023]
- PputW619_3774: polar amino acid ABC transporter, inner membrane subunit [K10024]
- PputW619_3772: ABC transporter related [K10025; EC 7.4.2.1]
- PputW619_4928: extracellular solute-binding protein family 3 [K23055]
- PputW619_4929: polar amino acid ABC transporter, inner membrane subunit [K23056]
- PputW619_4930: polar amino acid ABC transporter, inner membrane subunit [K23057]
- PputW619_4927: ABC transporter related [K23058; EC 7.4.2.1]
- PputW619_1158: Extracellular ligand-binding receptor [K01999]
- PputW619_2165: Extracellular ligand-binding receptor [K01999]
- PputW619_4659: Extracellular ligand-binding receptor [K01999]
- PputW619_1157: inner-membrane translocator [K01997]
- PputW619_2164: inner-membrane translocator [K01997]
- PputW619_4658: inner-membrane translocator [K01997]
- PputW619_1156: inner-membrane translocator [K01998]
- PputW619_2163: ABC transporter related [K01995, K01996, K01998]
- PputW619_4657: inner-membrane translocator [K01998]
- PputW619_1155: ABC transporter related [K01995]
- PputW619_4656: ABC transporter related [K01995]
- PputW619_1154: ABC transporter related [K01996]
- PputW619_4655: ABC transporter related [K01996]
- PputW619_0300: NLPA lipoprotein [K02073]
- PputW619_3165: NLPA lipoprotein [K02073]
- PputW619_4991: NLPA lipoprotein [K02073]
- PputW619_5116: NLPA lipoprotein [K02073]
- PputW619_4993: binding-protein-dependent transport systems inner membrane component [K02072]
- PputW619_5115: binding-protein-dependent transport systems inner membrane component [K02072]
- PputW619_4992: ABC transporter related [K02071]
- PputW619_5114: ABC transporter related [K02071]
- PputW619_4633: urea ABC transporter, urea binding protein [K11959]
- PputW619_4634: urea ABC transporter, permease protein UrtB [K11960]
- PputW619_4635: urea ABC transporter, permease protein UrtC [K11961]
- PputW619_4636: urea ABC transporter, ATP-binding protein UrtD [K11962]
- PputW619_4637: urea ABC transporter, ATP-binding protein UrtE [K11963]
- PputW619_0187: extracellular solute-binding protein family 5 [K12368]
- PputW619_4293: extracellular solute-binding protein family 5 [K12368]
- PputW619_4294: extracellular solute-binding protein family 5 [K12368]
- PputW619_4296: extracellular solute-binding protein family 5 [K12368]
- PputW619_4297: Alkaline phosphatase [K12369]
- PputW619_4298: binding-protein-dependent transport systems inner membrane component [K12370]
- PputW619_4299: oligopeptide/dipeptide ABC transporter, ATPase subunit [K12371]
- PputW619_4300: oligopeptide/dipeptide ABC transporter, ATPase subunit [K12372]
- PputW619_3005: nickel ABC transporter, periplasmic nickel-binding protein [K15584]
- PputW619_3006: nickel ABC transporter, permease subunit NikB [K15585]
- PputW619_3007: nickel ABC transporter, permease subunit NikC [K15586]
- PputW619_3008: nickel import ATP-binding protein NikD [K15587; EC 7.2.2.11]
- PputW619_3009: nickel import ATP-binding protein NikE [K10824; EC 7.2.2.11]
- PputW619_2713: extracellular solute-binding protein family 5 [K13893]

Compounds on the reference map, across all species
Orthophosphate; L-Glutamate; D-Glucose; Heme; Manganese; Glycine; Zinc cation; L-Alanine; L-Lysine; L-Aspartate; Glutathione; Sulfate; L-Arginine; L-Glutamine; L-Serine; Copper; L-Ornithine; L-Phenylalanine; Urea; Nitrite; Sucrose; sn-Glycerol 3-phosphate; D-Fructose; Oligopeptide; Dipeptide; Choline; Glycerol; Biotin; D-Ribose; L-Leucine; Putrescine; L-Histidine; myo-Inositol; N-Acetyl-D-glucosamine; L-Proline; L-Amino acid; D-Mannose; Cobalt ion; D-Xylose; L-Valine; Cellobiose; L-Threonine; Maltose; Adenosine; Lactose; Nitrate; Taurine; Riboflavin; L-Arabinose; HCO3-; Nickel; Inosine; Uridine; Spermidine; Thiosulfate; Deoxyguanosine; D-Galacturonate; Lipopolysaccharide; Thiamine; Xylitol; Guanosine; Mannitol; L-Isoleucine; 5-Aminolevulinate; Pectate; Cytidine; Carnitine; L-Cystine; Raffinose; Erythritol; Deoxyuridine; Deoxyadenosine; Betaine; D-Sorbitol; D-Methionine; Phospholipid; Deoxycytidine; Choline sulfate; Cyclomaltodextrin; alpha,alpha-Trehalose; Orthophosphoric monoester; Hydroxyproline; Inositol 1-phosphate; 4-Trimethylammoniobutanoate; 4-Amino-5-hydroxymethyl-2-methylpyrimidine; Sodium cation; Cyanate; D-Allose; Phthalate; Xylobiose; Bacitracin; Chitobiose; Nopaline; D-Rhamnose; Xanthosine; Lipoprotein; Maltotriose; Maltodextrin; Oleandomycin; Isomaltotriose; Digalacturonate; 2-Aminoethylphosphonate; Galactose oligosaccharide; Methyl beta-D-galactoside; (E)-4-(Trimethylammonio)but-2-enoate; Octopine; Ciprofloxacin; Melibiose; Deoxyinosine; Vitamin B12; Fe(III)hydroxamate; Fe(III)dicitrate; Fe-enterobactin; Molybdate; Norfloxacin; Capsular polysaccharide; Lipo-oligosaccharide; Teichoic acid; Hemine; Sparfloxacin; Moxifloxacin; Polymyxin B; Colistin sulfate; Fe2+; Fe3+; Alkanesulfonate; Coelichelin; AI-2; Mannopine; Nickel(2+); N-Formyl-4-amino-5-aminomethyl-2-methylpyrimidine; alpha-1,5-L-Arabinobiose; alpha-1,5-L-Arabinotriose; alpha-1,5-L-Arabinotetraose; Aldotetraouronic acid; Tungstate; D-Galactofuranose; S-Methyl-L-cysteine; Maltotetraose

Name of this pathway: ABC transporters - Pseudomonas putida W619
KEGG pathway ppw02010
Class: Environmental Information Processing > Membrane transport

The ATP-binding cassette (ABC) transporters form one of the largest known protein families, and are widespread in bacteria, archaea, and eukaryotes. They couple ATP hydrolysis to active transport of a wide variety of substrates such as ions, sugars, lipids, sterols, peptides, proteins, and drugs. The structure of a prokaryotic ABC transporter usually consists of three components; typically two integral membrane proteins each having six transmembrane segments, two peripheral proteins that bind and hydrolyze ATP, and a periplasmic (or lipoprotein) substrate-binding protein. Many of the genes for the three components form operons as in fact observed in many bacterial and archaeal genomes. On the other hand, in a typical eukaryotic ABC transporter, the membrane spanning protein and the ATP-binding protein are fused, forming a multi-domain protein with the membrane-spanning domain (MSD) and the nucleotide-binding domain (NBD).
